AGORA2 Helicobacter pylori 2018, a genome-scale metabolic model of Helicobacter pylori 2018: subsystems with one or two reactions
Reactions are grouped by the subsystem they have in other AGORA2 strains.

1. 2-chloro-2,5-dihydro-5-oxofuran-2-acetate lyase (decyclizing)
   2-Chloro-cis,cis-muconate + proton <=> Hydrochloric Acid + trans-4-Carboxymethylenebut-2-en-4-olide  (cytoplasm)
   Genes: WP_014534053.1
2. (2R)-2-chloro-2,5-dihydro-5-oxofuran-2-acetate lyase (ring-opening)
   2-Chloro-2,5-dihydro-5-oxofuran-2-acetate <=> 3-Chloro-cis,cis-muconate + proton  (cytoplasm)
   Genes: WP_014534053.1
Subsystem: Chlorocyclohexane and chlorobenzene degradation

1. 2-Dehydro-3-deoxy-L-arabinonate hydro-lyase, EC 4.2.1.43
   2-Dehydro-3-deoxy-L-pentonate => 2,5-Dioxopentanoate + Water  (cytoplasm)
   Genes: HP2018_RS00225 or WP_000659866.1
2. L-Gulono-1,4-lactone lactonohydrolase
   L-gulono-1,4-lactone + Water <=> L-gulonate + proton  (cytoplasm)
   Genes: WP_000174002.1
Subsystem: Ascorbate and aldarate metabolism

1. 4-oxalocrotonate tautomerase, EC 5.3.2.6
   2-Hydroxymuconate <=> 4-Oxalocrotonate  (cytoplasm)
   Genes: HP2018_RS04415
Subsystem: Benzoate degradation

1. 2-hydroxyglutarate dehydrogenase, EC 1.1.99.2
   2-Oxoglutarate + proton + Nicotinamide adenine dinucleotide - reduced <=> 2-hydroxyglutarate + Nicotinamide adenine dinucleotide  (cytoplasm)
   Genes: WP_000285086.1
Subsystem: Butanoate metabolism

1. 2-Isopentenyl-diphosphate:ATP delta2-isopentenyltransferase
   ATP + Dimethylallyl diphosphate + proton <=> Isopentenyladenosine-5-triphosphate + Diphosphate  (cytoplasm)
   Genes: WP_000636092.1 or HP2018_RS05875
2. 2-Isopentenyl-diphosphate:ADP delta2-isopentenyltransferase
   ADP + Dimethylallyl diphosphate + proton <=> Isopnetenyladenosine-5-diphosphate + Diphosphate  (cytoplasm)
   Genes: HP2018_RS05875 or WP_000636092.1
Subsystem: Zeatin biosynthesis

1. 3-Hydroxypropionyl-CoA hydro-lyase
   3-hydroxypropanoyl-CoA(4-) <=> Water + acryloyl-CoA(4-)  (cytoplasm)
   Genes: WP_001124039.1 or HP2018_RS05190
Subsystem: Carbon fixation pathways in prokaryotes

1. 4 hydroxybenzoate carboxy lyase phenol forming
   4-hydroxybenzoate + proton <=> Carbon dioxide + Phenol  (cytoplasm)
   Genes: WP_000226151.1
2. Acylamide aminohydrolase, EC 3.5.1.4
   Benzamide + Water => benzoate + Ammonium  (cytoplasm)
   Genes: HP2018_RS01490
Subsystem: Aminobenzoate degradation

1. Adenine Phosphoribosyltransferase, EC 2.4.2.7, 2.4.2.8
   Adenine + 5-Phospho-alpha-D-ribose 1-diphosphate => AMP + Diphosphate  (cytoplasm)
   Genes: WP_001006132.1 or HP2018_RS02725
2. Guanine Phosphoribosyltransferase, EC 2.4.2.22, 2.4.2.7, 2.4.2.8
   Guanine + 5-Phospho-alpha-D-ribose 1-diphosphate => GMP + Diphosphate  (cytoplasm)
   Genes: HP2018_RS03490
Subsystem: Nucleotide salvage pathway

1. biuret amidohydrolase
   Biuret + Water <=> Allophanate + Ammonium  (cytoplasm)
   Genes: HP2018_RS03780 or WP_001185868.1
2. Biuret amidohydrolase
   Biuret + Water + proton <=> Carbon dioxide + Ammonium + Urea  (cytoplasm)
   Genes: HP2018_RS03780 or WP_001185868.1
Subsystem: Atrazine degradation

1. Benzamide diffusion extracellular to periplasm
   Benzamide [extracellular] <=> Benzamide [periplasm]
Subsystem: Transport, extracellular

1. (3S)-citryl-CoA oxaloacetate-lyase (acetyl-CoA-forming)
   (3S)-Citryl-CoA <=> Acetyl-CoA + proton + Oxaloacetate  (cytoplasm)
   Genes: WP_000208868.1 or HP2018_RS01485
Subsystem: C5-branched dibasic acid metabolism

1. Cytochrome c peroxidase, EC 1.11.1.5
   2 Ferrocytochrome C + Hydrogen peroxide + 2 proton => 2 Ferricytochrome c + 2 Water  (cytoplasm)
   Genes: WP_041201190.1
2. Inorganic Diphosphatase, EC 3.6.1.1
   Water + Diphosphate => proton + 2 hydrogenphosphate  (cytoplasm)
   Genes: WP_001047003.1 or HP2018_RS02955
Subsystem: Oxidative phosphorylation

1. Diphosphomevalonate Decarboxylase, Cytosol
   (R)-5-Diphosphomevalonate + ATP => ADP + Carbon dioxide + Isopentenyl diphosphate + hydrogenphosphate  (cytoplasm)
   Genes: WP_014533990.1
2. (2E,6E)-farnesyl-diphosphate diphosphate-lyase(alpha-farnesene-forming)
   Farnesyl diphosphate <=> alpha-Farnesene + Diphosphate  (cytoplasm)
   Genes: HP2018_RS03175 or WP_001093976.1
Subsystem: Squalene and cholesterol synthesis

1. glutamyl-tRNA reductase, EC 1.2.1.70
   L-Glutamyl-tRNA(Glu) + proton + Nicotinamide adenine dinucleotide phosphate - reduced => L-Glutamate 1-semialdehyde + Nicotinamide adenine dinucleotide phosphate + tRNA (Glu)  (cytoplasm)
   Genes: WP_000418328.1 or HP2018_RS01210
2. Glutamyl-tRNA synthetase, EC 6.1.1.17
   ATP + L-glutamate + tRNA (Glu) => AMP + L-Glutamyl-tRNA(Glu) + Diphosphate  (cytoplasm)
   Genes: HP2018_RS02255
Subsystem: tRNA Charging

1. Glycolate oxidase, EC 1.1.3.15
   glycolate + O2 => glyoxylate + Hydrogen peroxide  (cytoplasm)
   Genes: HP2018_RS02405
2. (S)-2-Hydroxy-acid:oxygen 2-oxidoreductase
   O2 + (S)-2-Hydroxy acid <=> 2-Oxocarboxylate + Hydrogen peroxide  (cytoplasm)
   Genes: HP2018_RS02405
Subsystem: Glyoxylate and dicarboxylate metabolism

1. geranial:NAD+ oxidoreductase
   Water + Nicotinamide adenine dinucleotide + trans-Citral <=> Geranic acid + 2 proton + Nicotinamide adenine dinucleotide - reduced  (cytoplasm)
   Genes: HP2018_RS05645 or WP_000860967.1
Subsystem: Geraniol degradation

1. Sphingomyelin Phosphodiesterase, EC 3.1.4.12
   Water + sphingomyelin betaine => choline phosphate(1-) + N-acylsphingosine + proton  (cytoplasm)
   Genes: WP_000733552.1 or HP2018_RS00555
Subsystem: Sphingolipid metabolism

1. Cystathionine Gamma-Lyase, EC 4.4.1.1
   Water + selenomethionine <=> 2-Oxobutanoate + Methaneselenol + Ammonium  (cytoplasm)
   Genes: 985080.3.119.peg
2. Selanocystathionine Beta-Synthase, EC 4.2.1.22
   Selenohomocysteine + L-serine => Water + Selenocystathionine  (cytoplasm)
   Genes: HP2018_RS00570
Subsystem: Selenoamino acid metabolism

1. 3-Sulfoalanine Carboxy-Lyase, EC 4.1.1.15, 4.1.1.29
   L-cysteate(1-) + proton => Carbon dioxide + Taurine  (cytoplasm)
   Genes: WP_001158567.1 or HP2018_RS04835
2. L-arginine:taurine amidinotransferase
   L-arginine + Taurine <=> Ornithine + Taurocyamine  (cytoplasm)
   Genes: WP_001155102.1 or HP2018_RS07045
Subsystem: Taurine and hypotaurine metabolism

1. [Protein]-L-serine epimerase
   Protein serine <=> [Protein]-D-serine  (cytoplasm)
   Genes: WP_000690387.1 or HP2018_RS02610
2. ATP:protein-L-histidine N(pi)-phosphotransferase
   ATP + Protein histidine => ADP + proton + Protein N-pros-phosphohistidine  (cytoplasm)
   Genes: WP_000404830.1 or HP2018_RS04325
Subsystem: Histone phosphorylation

1. cis-2-Methyl-5-isopropylhexa-2,5-dienal dehydrogenase
   cis-2-Methyl-5-isopropylhexa-2,5-dienal + Water + Nicotinamide adenine dinucleotide <=> cis-2-Methyl-5-isopropylhexa-2,5-dienoic acid + 2 proton + Nicotinamide adenine dinucleotide - reduced  (cytoplasm)
   Genes: WP_000860967.1 or HP2018_RS05645
2. trans-2-Methyl-5-isopropylhexa-2,5-dienal dehydrogenase
   Water + Nicotinamide adenine dinucleotide + trans-2-Methyl-5-isopropylhexa-2,5-dienal <=> 2 proton + Nicotinamide adenine dinucleotide - reduced + trans-2-Methyl-5-isopropylhexa-2,5-dienoic acid  (cytoplasm)
   Genes: WP_000860967.1 or HP2018_RS05645
Subsystem: Limonene and pinene degradation

1. Spore photoproduct lyase (EC 4.1.99.-)
   2-Methylnaphthalene + Fumarate => Naphthyl-2-methyl-succinic acid  (cytoplasm)
   Genes: WP_000603421.1
Subsystem: Naphthalene degradation

1. (Z)-phenylacetaldehyde-oxime hydro-lyase
   (Z)-Phenylacetaldehyde oxime <=> Benzyl cyanide + Water  (cytoplasm)
   Genes: HP2018_RS04495 or WP_000917970.1
Subsystem: Cyanoamino acid metabolism

1. Sucrose:sucrose 1F-beta-D-fructosyltransferase
   2 Sucrose <=> 1F-beta-D-Fructosylsucrose + D-glucose  (cytoplasm)
   Genes: WP_000559429.1
Subsystem: Starch and sucrose metabolism

1. S-Adenosyl-L-methionine:unsaturated-phospholipid methyltransferase
   S-Adenosyl-L-methionine + Phospholipid olefinic fatty acid <=> S-Adenosyl-L-homocysteine + proton + Phospholipid methylene fatty acid  (cytoplasm)
   Genes: HP2018_RS06985
Subsystem: Isoquinoline alkaloid biosynthesis

1. Peptide-methionine thioredoxin-disulfide S-oxidoreductase
   Water + Peptide-L-methionine + Oxidized thioredoxin <=> Peptide-L-methionine (R)-S-oxide + Reduced thioredoxin  (cytoplasm)
   Genes: WP_000866569.1 or HP2018_RS01135
Subsystem: Others

1. Isocitrate:NADP+ Oxidoreductase (Decarboxylating) Ec:1.1.1.42
   Isocitrate + Nicotinamide adenine dinucleotide phosphate <=> oxalatosuccinate(3-) + proton + Nicotinamide adenine dinucleotide phosphate - reduced  (cytoplasm)
   Genes: HP2018_RS00145
2. Oxalosuccinate:NADP+ Oxidoreductase (Decarboxylating) Ec:1.1.1.42
   oxalatosuccinate(3-) + proton => 2-Oxoglutarate + Carbon dioxide  (cytoplasm)
   Genes: HP2018_RS00145
Subsystem: Unassigned

1. ATP:Pantothenate 4-Phosphotransferase, EC 2.7.1.33
   N-[(R)-pantothenoyl]-L-cysteinate + ATP <=> N-((R)-4-Phosphopantothenoyl)-L-cysteine + ADP + proton  (cytoplasm)
   Genes: WP_000024360.1
Subsystem: CoA catabolism

1. Alcohol Dehydrogenase Bile Acid Biosynthesis
   Nicotinamide adenine dinucleotide + 5beta-cholestane-3alpha,7alpha,26-triol <=> proton + Nicotinamide adenine dinucleotide - reduced + 3alpha,7alpha-dihydroxy-5beta-cholestan-26-al  (cytoplasm)
   Genes: HP2018_RS05210 or HP2018_RS07270
Subsystem: Bile acid synthesis